Betalain biosynthesis in Haloferax volcanii (strain ATCC 29605 / DSM 3757 / JCM 8879 / NBRC 14742 / NCIMB 2012 / VKM B-1768 / DS2)
Subsystem of Path2Models BMID000000140545, a genome-scale metabolic model of Haloferax volcanii (strain ATCC 29605 / DSM 3757 / JCM 8879 / NBRC 14742 / NCIMB 2012 / VKM B-1768 / DS2). It holds 1 reaction and 1 gene.
The model assigns no subsystems; reactions are grouped by the KEGG pathway of their KEGG reaction, so a group may be only a fragment of its pathway. Arrows are two-way because the pipeline did not curate directions.

- H(+) + L-dopa zwitterion ⇌ CO(2) + dopamine in the intracellular. 3,4-Dihydroxy-L-phenylalanine carboxy-lyase (EC 4.1.1.25, 4.1.1.28), encoded by mfnA [HVO_0811]. KEGG R02080.